wt_unconstrained (babakml/FBA_perturbation): Alanine and Aspartate Metabolism
Organism: an organism or community that the file does not name
3 reactions and 4 genes.
The model file names no subsystems; reactions are grouped by the subsystem or pathway that their identifiers have in BiGG, VMH, KEGG or MetaCyc, so a group may be only a fragment of its pathway.

reaction | equation | compartment | EC | gene rule | PMID
L-asparaginase | L-Asparagine + H2O <=> L-Aspartate + Ammonium | cytosol | 3.5.1.1 | EF1163 or EF1158 | -
alanine racemase | L-Alanine <=> D-Alanine | cytosol | 5.1.1.1 | EF0849 | -
L-alanine transaminase | 2-Oxoglutarate + L-Alanine <=> L-Glutamate + Pyruvate | cytosol | 2.6.1.2 | EF1314 | -

Genes: EF1163, EF1158, EF0849, EF1314